AGORA2 Staphylococcus aureus A8796: Glycine, serine, alanine, and threonine metabolism
Organism: Staphylococcus aureus A8796
22 reactions and 24 genes.

reaction | equation | compartment | EC | gene rule | PMID
ASPKi: aspartate kinase, irreversible | L-aspartate + ATP -> 4-Phospho-L-aspartate + ADP | cytosol | - | 553577.3.559.peg or 553577.3.626.peg | -
ASAD: aspartate-semialdehyde dehydrogenase | L-Aspartate 4-semialdehyde + NADP+ + phosphate <-> 4-Phospho-L-aspartate + H+ + NADPH | cytosol | 1.2.1.11 | 553577.3.627_2.peg | -
CHOLD: choline dehydrogenase | Choline + NAD+ -> betaine aldehyde + H+ + NADH | cytosol | 1.1.1.-, 1.1.1.1 | SLAG_RS06475 | -
BETALDHx: betaine-aldehyde dehydrogenase | betaine aldehyde + H2O + NAD+ -> glycine betaine + 2 H+ + NADH | cytosol | 1.2.1.8 | SLAG_RS06480 | -
BETALDHy: betaine-aldehyde dehydrogenase | betaine aldehyde + H2O + NADP+ -> glycine betaine + 2 H+ + NADPH | cytosol | 1.2.1.8 | SLAG_RS06480 | -
GLYD: glycerate dehydrogenase | H+ + 3-hydroxypyruvate + NADH <-> D-glycerate + NAD+ | cytosol | 1.1.1.29 | SLAG_RS04835 or SLAG_RS11375 | -
GLYDy: Glycerate dehydrogenase (NADP) | H+ + 3-hydroxypyruvate + NADPH <-> D-glycerate + NADP+ | cytosol | 1.1.1.79, 1.1.1.81 | SLAG_RS04835 or SLAG_RS11375 | -
HSDx: homoserine dehydrogenase (NADH) | L-homoserine + NAD+ <-> L-Aspartate 4-semialdehyde + H+ + NADH | cytosol | 1.1.1.3 | 553577.3.560.peg | -
HSDy: homoserine dehydrogenase (NADPH) | L-homoserine + NADP+ <-> L-Aspartate 4-semialdehyde + H+ + NADPH | cytosol | 1.1.1.3 | 553577.3.560.peg | -
HSK: homoserine kinase | ATP + L-homoserine -> ADP + H+ + O-phosphonato-L-homoserine(2-) | cytosol | 2.7.1.39 | 553577.3.562_6.peg | -
THRS: Threonine Synthase | H2O + O-phosphonato-L-homoserine(2-) -> phosphate + L-threonine | cytosol | 4.2.3.1 | 553577.3.561.peg | -
THRAi: Threonine aldolase | L-threonine -> Acetaldehyde + Glycine | cytosol | - | 553577.3.547.peg or 553577.3.548.peg | -
GCCa: glycine-cleavage complex | Glycine + H+ + Lipoylprotein -> S-Aminomethyldihydrolipoylprotein + CO2 | cytosol | 1.4.4.2 | SLAG_RS13505 or SLAG_RS13500 | -
GCCb: glycine cleavage complex | S-Aminomethyldihydrolipoylprotein + 5,6,7,8-Tetrahydrofolate -> Dihydrolipolprotein + 5,10-Methylenetetrahydrofolate + Ammonium | cytosol | 2.1.2.10 | SLAG_RS11070 and SLAG_RS13495 | -
GCCc: glycine-cleavage complex | Dihydrolipolprotein + NAD+ -> H+ + Lipoylprotein + NADH | cytosol | 1.8.1.4 | (unknown gene and SLAG_RS11070) or (SLAG_RS13505 and SLAG_RS11070 and SLAG_RS13500) | -
GHMT2r: Glycine Hydroxymethyltransferase, Reversible | L-serine + 5,6,7,8-Tetrahydrofolate <-> Glycine + H2O + 5,10-Methylenetetrahydrofolate | cytosol | 2.1.2.1 | 553577.3.2100.peg | -
GLYATi: glycine C-acetyltransferase irreversible | Acetyl-CoA + Glycine -> L-2-amino-3-oxobutanoic acid + CoA | cytosol | - | 553577.3.2300_4.peg | -
THRD: L-threonine dehydrogenase | NAD+ + L-threonine -> L-2-amino-3-oxobutanoic acid + H+ + NADH | cytosol | 1.1.1.103 | 553577.3.2297.peg | -
THRD_L: L-Threonine Deaminase | L-threonine -> 2-Oxobutanoate + Ammonium | cytosol | 4.3.1.19 | 553577.3.2491_3.peg or 553577.3.672_2.peg | -
PGCDr: 3-Phospho-D-glycerateNAD+ 2-oxidoreductase | 3-Phospho-D-glycerate + NAD+ <-> 3-phosphonatooxypyruvate(3-) + H+ + NADH | cytosol | 1.1.1.95 | SLAG_RS09930 | -
PSERT: Phosphoserine Transaminase | 3-phosphonatooxypyruvate(3-) + L-glutamate -> 2-Oxoglutarate + O-Phospho-L-serine | cytosol | 2.6.1.52 | 553577.3.1114_3.peg | -
PSP_L: Phosphoserine Phosphatase (L-Serine) | H2O + O-Phospho-L-serine -> phosphate + L-serine | cytosol | 3.1.3.3 | 553577.3.1112_4.peg | -